Vitamin B6 metabolism in Lacticaseibacillus rhamnosus LRHMDP3
Subsystem of Lactobacillus rhamnosus LRHMDP3 (Tjmoutinho/Lactobacillus), a genome-scale metabolic model of Lacticaseibacillus rhamnosus LRHMDP3. It holds 6 reactions and 4 genes.
The model file names no subsystems; reactions are grouped by the subsystem or pathway that their identifiers have in BiGG, VMH, KEGG or MetaCyc, so a group may be only a fragment of its pathway.

1. D-erythrose 4-phosphate:NAD+ oxidoreductase, EC 1.2.1.72
   H2O + NAD + D-Erythrose4-phosphate -> NADH + 2 H+ + 4-Phosphoerythronate  (cytosol)
   Genes: 1203259_._4_._peg_._1428

2. ATP:pyridoxal 5'-phosphotransferase, EC 2.7.1.35
   ATP + Pyridoxal <-> ADP + Pyridoxal phosphate + H+  (cytosol)
   Genes: 1203259_._4_._peg_._990 or 1203259_._4_._peg_._1603

3. O-Phospho-4-hydroxy-L-threonine phospho-lyase (adding water), EC 4.2.3.1
   H2O + 4-(Phosphonooxy)-threonine -> Phosphate + 4-Hydroxy-L-threonine  (cytosol)
   Genes: 1203259_._4_._peg_._1602

4. ATP:pyridoxine 5'-phosphotransferase, EC 2.7.1.-, 2.7.1.35
   ATP + Pyridoxol <-> ADP + H+ + Pyridoxine phosphate  (cytosol)
   Genes: 1203259_._4_._peg_._990 or 1203259_._4_._peg_._1603

5. ATP:pyridoxal 5'-phosphotransferase, EC 2.7.1.35
   ATP + PM <-> ADP + H+ + Pyridoxamine phosphate  (cytosol)
   Genes: 1203259_._4_._peg_._990 or 1203259_._4_._peg_._1603

6. Pyridoxal 5-phosphate synthase
   L-Glutamine + Glyceraldehyde3-phosphate + D-Ribulose5-phosphate -> 3 H2O + Phosphate + Pyridoxal phosphate + L-Glutamate + H+  (cytosol)